One subsystem of SGB_006 (petemeng/metagenomics-best-practices), a genome-scale metabolic model of an organism or community that the file does not name: 15 reactions and 9 genes.

1. chitobiose N-acetylglucosaminohydrolase, EC 3.2.1.52
   H2O + Chitobiose => 2 N-Acetyl-D-glucosamine  (cytosol)
   Genes: SGB_006__k141_11416_3 or SGB_006__k141_8422_3

2. Phosphoenolpyruvate:UDP-N-acetyl-D-glucosamine 1-carboxyvinyl-transferase, EC 2.5.1.7
   Phosphoenolpyruvate + UDP-N-acetylglucosamine => Phosphate + UDP-N-acetylglucosamine enolpyruvate  (cytosol)
   Genes: SGB_006__k141_10893_8

3. UDP-N-acetylmuramate:NADP+ oxidoreductase, EC 1.3.1.98
   H+ + NADH + UDP-N-acetylglucosamine enolpyruvate => NAD + UDP-MurNAc  (cytosol)
   Genes: SGB_006__k141_31760_4

4. UDP-N-acetylmuramate:NADP+ oxidoreductase, EC 1.3.1.98
   H+ + NADPH + UDP-N-acetylglucosamine enolpyruvate => NADP + UDP-MurNAc  (cytosol)
   Genes: SGB_006__k141_31760_4

5. N-Acetyl-D-glucosamine-6-phosphate amidohydrolase, EC 3.5.1.25
   H2O + N-Acetyl-D-glucosamine 6-phosphate => Acetate + D-Glucosamine phosphate  (cytosol)
   Genes: SGB_006__k141_23748_2

6. N-Acetyl-D-galactosamine 6-phosphate amidohydrolase, EC 3.5.1.25
   H2O + N-Acetyl-D-galactosamine 6-phosphate <=> Acetate + D-Galactosamine 6-phosphate  (cytosol)
   Genes: SGB_006__k141_23748_2

7. D-Glucosamine 1-phosphate 1,6-phosphomutase, EC 5.4.2.10
   D-Glucosamine1-phosphate <=> D-Glucosamine phosphate  (cytosol)
   Genes: SGB_006__k141_37410_2 or SGB_006__k141_42715_6

8. beta-D-Galactosyl-1,4-beta-D-glucosylceramide N-acetylhexosaminohydrolase, EC 3.2.1.52
   H2O + GA2 => LacCer + N-Acetyl-D-chondrosamine  (cytosol)
   Genes: SGB_006__k141_11416_3 or SGB_006__k141_8422_3

9. N-Acetylmuramoyl-Ala amidohydrolase, EC 3.5.1.28
   H2O + N-Acetylmuramoyl-Ala <=> L-Alanine + N-Acetyl-D-muramoate  (cytosol)
   Genes: SGB_006__k141_24962_3 or SGB_006__k141_31667_5

10. Trihexosylceramide N-acetylhexosaminohydrolase, EC 3.2.1.52
   H2O + Globoside => N-Acetyl-D-chondrosamine + Trihexosylceramide  (cytosol)
   Genes: SGB_006__k141_11416_3 or SGB_006__k141_8422_3

11. N-Acetyl-D-galactosaminyl-(N-acetylneuraminyl)-D-galactosyl-D- glucosylceramide N-acetylhexosaminohydrolase, EC 3.2.1.52
   H2O + GM2 => N-Acetyl-D-chondrosamine + GM3  (cytosol)
   Genes: SGB_006__k141_11416_3 or SGB_006__k141_8422_3

12. chitobiose N-acetylglucosaminohydrolase, EC 3.2.1.52
   H2O + Chitobiose => 2 N-Acetyl-beta-D-glucosamine  (cytosol)
   Genes: SGB_006__k141_11416_3 or SGB_006__k141_8422_3

13. beta-D-Galactosyl-1,4-beta-D-glucosylceramide N-acetylhexosaminohydrolase, EC 3.2.1.52
   H2O + GA2 => LacCer + N-Acetyl-beta-D-galactosamine  (cytosol)
   Genes: SGB_006__k141_11416_3 or SGB_006__k141_8422_3

14. Trihexosylceramide N-acetylhexosaminohydrolase, EC 3.2.1.52
   H2O + Globoside => Trihexosylceramide + N-Acetyl-beta-D-galactosamine  (cytosol)
   Genes: SGB_006__k141_11416_3 or SGB_006__k141_8422_3

15. N-Acetyl-D-galactosaminyl-(N-acetylneuraminyl)-D-galactosyl-D- glucosylceramide N-acetylhexosaminohydrolase, EC 3.2.1.52
   H2O + GM2 => GM3 + N-Acetyl-beta-D-galactosamine  (cytosol)
   Genes: SGB_006__k141_11416_3 or SGB_006__k141_8422_3

Subsystem: peptidoglycan recycling I